Brevundimonas-naejangsanensis (paromita98/RECONSTRUCTION-OF-GENOME-SCALE-METABOLIC-MODEL): fatty acid alpha-oxidation II
Organism: Brevundimonas naejangsanensis
57 reactions and 5 genes.

- H2O + NADP + 2,5-Dioxopentanoate <=> 2 H+ + NADPH + 2-Oxoglutarate in the cytosol. 2,5-dioxopentanoate:NADP+ 5-oxidoreductase (EC 1.2.1.26), encoded by NZ_CP032707_1_1326563_1327969 or NZ_CP032707_1_1634255_1632834 or NZ_CP032707_1_2027115_2025856.
- H2O + Formyl-CoA => 2 H+ + CoA + Formate in the cytosol. Formyl-CoA hydrolase (EC 3.1.2.10), no gene assigned.
- H2O + NAD + Acetaldehyde => 2 H+ + NADH + Acetate in the cytosol. Acetaldehyde:NAD+ oxidoreductase (EC 1.2.1.5), encoded by NZ_CP032707_1_1326563_1327969 or NZ_CP032707_1_1634255_1632834 or NZ_CP032707_1_2027295_2025856.
- 2 H+ + NADH + beta-Alanine <=> H2O + NAD + 3-Aminopropanal in the cytosol. 3-aminopropanal:NAD+ oxidoreductase (EC 1.2.1.5), encoded by NZ_CP032707_1_1326563_1327969 or NZ_CP032707_1_1634255_1632834 or NZ_CP032707_1_2027295_2025856.
- ATP + CoA + Butyrate => PPi + H+ + AMP + Butyryl-CoA in the cytosol. Butanoate:CoA ligase (AMP-forming) (EC 6.2.1.3), no gene assigned.
- ATP + CoA + Palmitate => PPi + H+ + AMP + Palmitoyl-CoA in the cytosol. Palmitate:CoA ligase (AMP-forming) (EC 6.2.1.3), no gene assigned.
- H2O + NAD + D-Glyceraldehyde => 2 H+ + NADH + Glycerate in the cytosol. D-Glyceraldehyde:NAD+ oxidoreductase (EC 1.2.1.3, 1.1.1.70), encoded by NZ_CP032707_1_1326563_1327969 or NZ_CP032707_1_1634255_1632834 or NZ_CP032707_1_2027295_2025856.
- H2O + NADP + 4-Aminobutanal => 2 H+ + NADPH + GABA in the cytosol. 4-Aminobutyraldehyde:NAD+ oxidoreductase (EC 1.2.1.3, 1.1.1.70), encoded by NZ_CP032707_1_1326563_1327969 or NZ_CP032707_1_1634255_1632834 or NZ_CP032707_1_2027295_2025856.
- H2O + NAD + 4-Aminobutanal => 2 H+ + NADH + GABA in the cytosol. 4-aminobutanal:NAD+ 1-oxidoreductase (EC 1.2.1.3, 1.1.1.70), encoded by NZ_CP032707_1_1326563_1327969 or NZ_CP032707_1_1634255_1632834 or NZ_CP032707_1_2027295_2025856.
- H2O + NAD + Indoleacetaldehyde <=> 2 H+ + NADH + Indoleacetate in the cytosol. Indole-3-acetaldehyde:NAD+ oxidoreductase (EC 1.2.1.3, 1.1.1.70), encoded by NZ_CP032707_1_1326563_1327969 or NZ_CP032707_1_1634255_1632834 or NZ_CP032707_1_2027295_2025856.
- H2O + NAD + 2-Propyn-1-al <=> 2 H+ + NADH + Propynoate in the cytosol. 2-Propyn-1-al:NAD+ oxidoreductase (EC 1.2.1.3, 1.1.1.70), encoded by NZ_CP032707_1_1326563_1327969 or NZ_CP032707_1_1634255_1632834 or NZ_CP032707_1_2027295_2025856.
- 2 H2O + NAD + Glucurone => 3 H+ + NADH + D-Glucarate in the cytosol. D-Glucuronolactone:NAD+ oxidoreductase (EC 1.2.1.3, 1.1.1.70), encoded by NZ_CP032707_1_1326563_1327969 or NZ_CP032707_1_1634255_1632834 or NZ_CP032707_1_2027295_2025856.
- H2O + NAD + 4-Trimethylammoniobutanal <=> 2 H+ + NADH + gamma-butyrobetaine in the cytosol. 4-Trimethylammoniobutanal:NAD+ 1-oxidoreductase (EC 1.2.1.47), encoded by NZ_CP032707_1_1326563_1327969 or NZ_CP032707_1_1634273_1632831 or NZ_CP032707_1_2027115_2025856.
- H2O + NAD + Protocatechuatealdehyde <=> 2 H+ + NADH + Homoprotocatechuate in the cytosol. 3,4-Dihydroxyphenylacetaldehyde:NAD+ oxidoreductase (EC 1.2.1.29), encoded by NZ_CP032707_1_1326563_1327969 or NZ_CP032707_1_1634255_1632834 or NZ_CP032707_1_2027295_2025856.
- H2O + NAD + 3-Oxo-2-methylpropanoate <=> 2 H+ + NADH + Methylmalonate in the cytosol. (S)-Methylmalonate semialdehyde:NAD+ oxidoreductase (EC 1.2.1.3, 1.1.1.70), encoded by NZ_CP032707_1_1326563_1327969 or NZ_CP032707_1_1634255_1632834 or NZ_CP032707_1_2027295_2025856.
- H2O + NAD + Imidazole acetaldehyde <=> 2 H+ + NADH + 4-Imidazoleacetate in the cytosol. Imidazole acetaldehyde:NAD+ oxidoreductase (EC 1.2.1.3, 1.1.1.70), encoded by NZ_CP032707_1_1326563_1327969 or NZ_CP032707_1_1634255_1632834 or NZ_CP032707_1_2027295_2025856.
- H2O + NAD + 3alpha,7alpha-Dihydroxy-5beta-cholestan-26-al <=> 2 H+ + NADH + 3alpha,7alpha-Dihydroxy-5beta-cholestanate in the cytosol. 3alpha,7alpha-Dihydroxy-5beta-cholestan-26-al:NAD+ oxidoreductase (EC 1.2.1.3, 1.1.1.70), encoded by NZ_CP032707_1_1326563_1327969 or NZ_CP032707_1_1634255_1632834 or NZ_CP032707_1_2027295_2025856.
- H2O + NAD + 3,4-Dihydroxymandelaldehyde <=> 2 H+ + NADH + Dihydroxymandelic acid in the cytosol. 3,4-Dihydroxymandelaldehyde:NAD+ oxidoreductase (EC 1.2.1.5), encoded by NZ_CP032707_1_1326563_1327969 or NZ_CP032707_1_1634255_1632834 or NZ_CP032707_1_2027295_2025856.
- H2O + NAD + 3-Methoxy-4-hydroxyphenylglycolaldehyde <=> 2 H+ + NADH + Vanillylmandelic acid in the cytosol. 3-Methoxy-4-hydroxyphenylglycolaldehyde:NAD+ oxidoreductase (EC 1.2.1.5), encoded by NZ_CP032707_1_1326563_1327969 or NZ_CP032707_1_1634255_1632834 or NZ_CP032707_1_2027295_2025856.
- H2O + NAD + 5-Hydroxyindoleacetaldehyde <=> 2 H+ + NADH + 5-Hydroxyindoleacetate in the cytosol. 5-Hydroxyindoleacetaldehyde:NAD+ oxidoreductase (EC 1.2.1.3, 1.1.1.70), encoded by NZ_CP032707_1_1326563_1327969 or NZ_CP032707_1_1634255_1632834 or NZ_CP032707_1_2027295_2025856.
- H2O + NAD + N4-Acetylaminobutanal <=> 2 H+ + NADH + 4-Acetamidobutanoate in the cytosol. N4-Acetylaminobutanal:NAD+ oxidoreductase (EC 1.2.1.3, 1.1.1.70), encoded by NZ_CP032707_1_1326563_1327969 or NZ_CP032707_1_1634255_1632834 or NZ_CP032707_1_2027295_2025856.
- H2O + NAD + 2-Chloroethanal <=> 2 H+ + NADH + Chloroacetic acid in the cytosol. Chloroacetaldehyde:NAD+ oxidoreductase (EC 1.2.1.3, 1.1.1.70), encoded by NZ_CP032707_1_1326563_1327969 or NZ_CP032707_1_1634255_1632834 or NZ_CP032707_1_2027295_2025856.
- H2O + NAD + Perillaldehyde <=> 2 H+ + NADH + Perillic acid in the cytosol. Aldehyde:NAD+ oxidoreductase (EC 1.2.1.3, 1.1.1.70), encoded by NZ_CP032707_1_1326563_1327969 or NZ_CP032707_1_1634255_1632834 or NZ_CP032707_1_2027295_2025856.
- ATP + CoA + fa1 => PPi + AMP + fa1coa in the cytosol. FACOAL140(ISO) (EC 6.2.1.3), no gene assigned.
- ATP + CoA + fa4 => PPi + AMP + fa4coa in the cytosol. FACOAL150(anteiso) (EC 6.2.1.3), no gene assigned.
- ATP + CoA + fa3 => PPi + AMP + fa3coa in the cytosol. FACOAL150(ISO) (EC 6.2.1.3), no gene assigned.
- ATP + CoA + fa6 => PPi + AMP + fa6coa in the cytosol. FACOAL160(ISO) (EC 6.2.1.3), no gene assigned.
- ATP + CoA + fa12 => PPi + AMP + fa12coa in the cytosol. FACOAL170(anteiso) (EC 6.2.1.3), no gene assigned.
- ATP + CoA + fa11 => PPi + AMP + fa11coa in the cytosol. FACOAL170(ISO) (EC 6.2.1.3), no gene assigned.
- ATP + CoA + Myristic acid => PPi + H+ + AMP + Myristoyl-CoA in the cytosol. acyl-coenzyme A ligase (EC 6.2.1.3), no gene assigned.
- ATP [cytosol] + CoA [cytosol] + H+ [extracellular space] + Decanoate [extracellular space] => PPi [cytosol] + 2 H+ [cytosol] + AMP [cytosol] + Decanoyl-CoA [cytosol]. fatty-acid-CoA ligase (decanoate transport via vectoral Co-A coupling) (EC 6.2.1.3), no gene assigned.
- ATP [cytosol] + CoA [cytosol] + H+ [extracellular space] + ddca [extracellular space] => PPi [cytosol] + 2 H+ [cytosol] + AMP [cytosol] + Lauroyl-CoA [cytosol]. fatty-acid-CoA ligase (dodecanoate transport via vectoral Co-A coupling) (EC 6.2.1.3), no gene assigned.
- ATP [cytosol] + CoA [cytosol] + H+ [extracellular space] + Myristic acid [extracellular space] => PPi [cytosol] + 2 H+ [cytosol] + AMP [cytosol] + Myristoyl-CoA [cytosol]. fatty-acid-CoA ligase (tetradecanoate transport via vectoral Co-A coupling) (EC 6.2.1.3), no gene assigned.
- ATP [cytosol] + CoA [cytosol] + H+ [extracellular space] + tetradecenoate [extracellular space] => PPi [cytosol] + H+ [cytosol] + AMP [cytosol] + Tetradecenoyl-CoA [cytosol]. fatty-acid-CoA ligase (tetradecenoate transport via vectoral Co-A coupling) (EC 6.2.1.3), no gene assigned.
- ATP [cytosol] + CoA [cytosol] + H+ [extracellular space] + Palmitate [extracellular space] => PPi [cytosol] + 2 H+ [cytosol] + AMP [cytosol] + Palmitoyl-CoA [cytosol]. fatty-acid-CoA ligase (hexadecanoate transport via vectoral Co-A coupling) (EC 6.2.1.3), no gene assigned.
- ATP [cytosol] + CoA [cytosol] + H+ [extracellular space] + hexadecenoate [extracellular space] => PPi [cytosol] + H+ [cytosol] + AMP [cytosol] + Hexadecenoyl-CoA [cytosol]. fatty-acid-CoA ligase (hexadecenoate transport via vectoral Co-A coupling) (EC 6.2.1.3), no gene assigned.
- ATP [cytosol] + CoA [cytosol] + H+ [extracellular space] + ocdca [extracellular space] => PPi [cytosol] + 2 H+ [cytosol] + AMP [cytosol] + strcoa [cytosol]. fatty-acid-CoA ligase (octadecanoate transport via vectoral Co-A coupling) (EC 6.2.1.3), no gene assigned.
- ATP [cytosol] + CoA [cytosol] + H+ [extracellular space] + octadecenoate [extracellular space] => PPi [cytosol] + H+ [cytosol] + AMP [cytosol] + Octadecenoyl-CoA [cytosol]. fatty-acid-CoA ligase (octadecenoate transport via vectoral Co-A coupling) (EC 6.2.1.3), no gene assigned.
- ATP [cytosol] + CoA [cytosol] + H+ [extracellular space] + Hexanoate [extracellular space] => PPi [cytosol] + 2 H+ [cytosol] + AMP [cytosol] + Hexanoyl-CoA [cytosol]. fatty-acid-CoA ligase (hexanoate transport via vectoral Co-A coupling) (EC 6.2.1.3), no gene assigned.
- ATP [cytosol] + CoA [cytosol] + H+ [extracellular space] + octanoate [extracellular space] => PPi [cytosol] + 2 H+ [cytosol] + AMP [cytosol] + Octanoyl-CoA [cytosol]. fatty-acid-CoA ligase (octanoate transport via vectoral Co-A coupling) (EC 6.2.1.3), no gene assigned.
- ATP + CoA + octadecynoate => PPi + AMP + Octadecynoyl-CoA in the cytosol. fatty-acid--CoA ligase (octadecynoate) (EC 6.2.1.3), no gene assigned.
- ATP + CoA + ocdca => PPi + H+ + AMP + strcoa in the cytosol. acyl-coenzyme A ligase (EC 6.2.1.3), no gene assigned.
- ATP + CoA + ddca => PPi + H+ + AMP + Lauroyl-CoA in the cytosol. acyl-coenzyme A ligase (EC 6.2.1.3), no gene assigned.
- ATP + CoA + Decanoate => PPi + H+ + AMP + Decanoyl-CoA in the cytosol. fatty-acid--CoA ligase (decanoate), peroxisomal (EC 6.2.1.3), no gene assigned.
- H2O + NAD + octanal <=> 2 H+ + NADH + octanoate in the cytosol. 1-octanal dehydrogenase (NAD+) (EC 1.2.1.3, 1.1.1.70), encoded by NZ_CP032707_1_1326563_1327969 or NZ_CP032707_1_1634255_1632834 or NZ_CP032707_1_2027295_2025856.
- ATP + CoA + octanoate => PPi + H+ + AMP + Octanoyl-CoA in the cytosol. octanoyl-CoA ligase (EC 6.2.1.3), no gene assigned.
- H2O + NAD + 1-Octanal <=> 2 H+ + NADH + octanoate in the cytosol. fatty aldehyde dehydrogenase (EC 1.2.1.3, 1.1.1.70), encoded by NZ_CP032707_1_1326563_1327969 or NZ_CP032707_1_1634255_1632834 or NZ_CP032707_1_2027295_2025856.
- ATP + CoA + Fatty acid (Iso-C16:1) <=> PPi + H+ + AMP + Iso-C16:1 CoA in the cytosol. fatty-acid--CoA ligase (Iso-C16:1) (EC 6.2.1.3), no gene assigned.
- ATP + CoA + Fatty acid (Anteiso-C17:1) <=> PPi + H+ + AMP + Anteiso-C17:1 CoA in the cytosol. fatty-acid--CoA ligase (anteiso-C17:1) (EC 6.2.1.3), no gene assigned.
- ATP + CoA + Fatty acid (Iso-C17:1) <=> PPi + H+ + AMP + Iso-C17:1 CoA in the cytosol. fatty-acid--CoA ligase (Iso-C17:1) (EC 6.2.1.3), no gene assigned.
- ATP + CoA + fa1 => PPi + AMP + Iso-C14:0 CoA in the cytosol. fatty-acid--CoA ligase (Iso-C14:0) (EC 6.2.1.3), no gene assigned.
- ATP + CoA + fa4 => PPi + AMP + Anteiso-C15:0 CoA in the cytosol. fatty-acid--CoA ligase (anteiso-C15:0) (EC 6.2.1.3), no gene assigned.
- ATP + CoA + fa3 => PPi + AMP + Iso-C15:0 CoA in the cytosol. fatty-acid--CoA ligase (Iso-C15:0) (EC 6.2.1.3), no gene assigned.
- ATP + CoA + fa6 => PPi + AMP + Iso-C16:0 CoA in the cytosol. fatty-acid--CoA ligase (Iso-C16:0) (EC 6.2.1.3), no gene assigned.
- ATP + CoA + fa11 => PPi + AMP + Iso-C17:0 CoA in the cytosol. fatty-acid--CoA ligase (Iso-C17:0) (EC 6.2.1.3), no gene assigned.
- ATP + CoA + Oleate => PPi + H+ + AMP + cis-octadec-9-enoyl-coa in the cytosol. acyl coa transferase (c18:1(c9)) (EC 6.2.1.3), no gene assigned.
- H2O + NAD + 3-Butyn-1-al <=> 2 H+ + NADH + 3-Butynoate in the cytosol. 3-Butyn-1-al:NAD+ oxidoreductase (EC 1.2.1.3, 1.1.1.70), encoded by NZ_CP032707_1_1326563_1327969 or NZ_CP032707_1_1634255_1632834 or NZ_CP032707_1_2027295_2025856.

Genes: NZ_CP032707_1_1326563_1327969, NZ_CP032707_1_1634255_1632834, NZ_CP032707_1_2027115_2025856, NZ_CP032707_1_2027295_2025856, NZ_CP032707_1_1634273_1632831